AGORA2 Escherichia coli AD30: Geraniol degradation
Organism: Escherichia coli AD30
4 reactions and 8 genes.

1. geranyl-diphosphate diphosphate-lyase [(3R)-linalool-forming] (GDPDPL)
   Geranyl diphosphate + H2O ⇌ (3R)-Linalool + Diphosphate  (cytosol)
   Genes: ECAD30_RS13310 or WP_000424181.1

2. geranial:NAD+ oxidoreductase (GRNLOR)
   H2O + NAD+ + trans-Citral ⇌ Geranic acid + 2 H+ + NADH  (cytosol)
   Genes: ECAD30_RS10175 or WP_000799956.1

3. 3-hydroxy-5-methylhex-4-enoyl-CoA:NAD+ oxidoreductase (HMHOR)
   3-Hydroxy-5-methylhex-4-enoyl-CoA + NAD+ ⇌ 5-Methyl-3-oxo-4-hexenoyl-CoA + H+ + NADH  (cytosol)
   Genes: ECAD30_RS19755 or ECAD30_RS06160

4. 3-hydroxy-3-(4-methylpent-3-en-1-yl)glutaryl-CoA acetate-lyase (HMPGCOAAL)
   3-Hydroxy-3-(4-methylpent-3-en-1-yl)glutaryl-CoA ⇌ 7-Methyl-3-oxo-6-octenoyl-CoA + Acetate  (cytosol)
   Genes: ECAD30_RS18425 or WP_000224714.1

Genes: ECAD30_RS13310, WP_000424181.1, ECAD30_RS10175, WP_000799956.1, ECAD30_RS19755, ECAD30_RS06160, ECAD30_RS18425, WP_000224714.1